Path2Models BMID000000141420: Selenocompound metabolism
Organism: Pseudonocardia dioxanivorans (strain ATCC 55486 / DSM 44775 / JCM 13855 / CB1190)
14 reactions and 29 genes.
The model assigns no subsystems; reactions are grouped by the KEGG pathway of their KEGG reaction, so a group may be only a fragment of its pathway. Arrows are two-way because the pipeline did not curate directions.

- 2 H(+) + 3 H2O + 3 NADP(+) + hydrogen selenide <-> 5 H(+) + selenous acid + 3 NADPH in the intracellular. Hydrogen selenide:NADP+ oxidoreductase (EC 1.8.1.2, 1.8.1.9), encoded by Psed_2216 or Psed_3456 or Psed_4017 or Psed_4283 or Psed_6678.
- H(+) + selenous acid + 4 glutathione <-> glutathione disulfide(2-) + 3 H2O + selenodiglutathione(2-) in the intracellular. R09367, no gene assigned.
- H2O + ATP + hydrogen selenide <-> H(+) + selenophosphate + AMP + phosphate in the intracellular. ATP:selenide, water phosphotransferase (EC 2.7.9.3), encoded by Psed_1534 or MetaCyc_GHMF_1559_MONOMER.
- H(+) + phosphate + L-selenocysteinyl-tRNA(Sec) <-> selenophosphate + L-seryl-tRNA(Sec) in the intracellular. selenophosphate:L-seryl-tRNASec selenium transferase (EC 2.9.1.1), encoded by Psed_1533 or MetaCyc_GHMF_1558_MONOMER.
- H(+) + L-alanine zwitterion + an oxidized electron acceptor + hydrogen selenide <-> AH2 + L-selenocysteine zwitterion in the intracellular. L-selenocysteine selenide-lyase (L-alanine-forming) (EC 4.4.1.16), encoded by Psed_3395.
- H(+) + O-phosphonato-L-homoserine(2-) + L-selenocysteine zwitterion <-> H(+) + L-selenocystathionine + phosphate in the intracellular. O-phosphorylhomoserine:selenocysteine Se-(3-amino-3-carboxypropyl)transferase (EC 2.5.1.-, 2.5.1.48), encoded by Psed_0939.
- H(+) + L-selenocystathionine + succinate(2-) <-> L-selenocysteine zwitterion + O-succinyl-L-homoserinate(1-) in the intracellular. O4-succinyl-L-homoserine:L-selenocysteine Se-(3-amino-3-carboxypropyl)transferase (EC 2.5.1.48), encoded by Psed_0939.
- 2 H(+) + NH4(+) + pyruvate + selenohomocysteine <-> 2 H(+) + L-selenocystathionine + H2O in the intracellular. Selenocystathionine L-homocysteine-lyase (deaminating) (EC 4.4.1.8), encoded by Psed_0307 or MetaCyc_GHMF_313_MONOMER.
- 2 H(+) + selenic acid + ATP <-> 2 H(+) + diphosphate(3-) + adenosine 5'-phosphoselenate in the intracellular. ATP:selenate adenylyltransferase (EC 2.7.7.4), encoded by Psed_4508 or Psed_4509 or MetaCyc_GHMF_4551_MONOMER or MetaCyc_GHMF_4552_MONOMER or MetaCyc_GHMF_5481_MONOMER.
- diphosphate(3-) + AMP + Sem-tRNA(Met) <-> L-selenomethionine + ATP + tRNA(Met) in the intracellular. Selenomethionine:tRNAMet ligase (AMP-forming) (EC 6.1.1.10), encoded by Psed_0833.
- NH4(+) + 2-oxobutanoate + methylselenol <-> L-selenomethionine + H2O in the intracellular. Selenomethionine methanethiol-lyase (deaminating) (EC 4.4.1.1, 4.4.1.11), encoded by Psed_3633 or Psed_1840.
- 5 H(+) + L-selenomethionine + tetrahydropteroyltri-L-glutamate(4-) <-> 5 H(+) + selenohomocysteine + 5-methyltetrahydropteroyltri-L-glutamate(4-) in the intracellular. 5-methyltetrahydropteroyltri-L-glutamate:L-selenohomocysteine Se-methyltransferase (EC 2.1.1.13, 2.1.1.14), encoded by Psed_0126 or Psed_2102 or Psed_2533 or Psed_2853 or Psed_3326 or Psed_3702 or Psed_6440 or MetaCyc_GHMF_2136_MONOMER.
- H2O + Se-methyl-L-selenocysteine zwitterion <-> NH4(+) + pyruvate + methylselenol in the intracellular. Se-methyl-L-selenocysteine methaneselenol-lyase (deaminating; pyruvate-forming) (EC 4.4.1.16), encoded by Psed_3395.
- 2 H2O + 2 NADP(+) + methylselenol <-> 2 H(+) + Methylselenic acid + 2 NADPH in the intracellular. methaneselenol:NADP+ oxidoreductase (EC 1.8.1.9), encoded by Psed_2216 or Psed_3456 or Psed_4017 or Psed_4283 or Psed_6678.

Genes: Psed_2216, Psed_3456, Psed_4017, Psed_4283, Psed_6678, Psed_1534, MetaCyc_GHMF_1559_MONOMER, Psed_3633, Psed_1840, Psed_0833, Psed_0939, Psed_3395, Psed_4508, Psed_4509, MetaCyc_GHMF_4551_MONOMER, MetaCyc_GHMF_4552_MONOMER, MetaCyc_GHMF_5481_MONOMER, Psed_1533, MetaCyc_GHMF_1558_MONOMER, Psed_0307, MetaCyc_GHMF_313_MONOMER, Psed_0126, Psed_2102, Psed_2533, Psed_2853, Psed_3326, Psed_3702, Psed_6440, MetaCyc_GHMF_2136_MONOMER